Cardiolipin Biosynthesis CL(14:0/18:1(11Z)/20:4(5Z,8Z,11Z,14Z)/20:4(5Z,8Z,11Z,14Z)) (SMP0083184, PW084202)

Organism: Caenorhabditis elegans
Category: Metabolic

Reactions and transport
1. NADH + Dihydroxyacetone phosphate + Hydrogen Ion => NAD + Glycerol 3-phosphate; enzyme: Glycerol-3-phosphate dehydrogenase [NAD(+)], cytoplasmic (gpdh-2)
2. Tetradecanoyl-CoA + Glycerol 3-phosphate => Coenzyme A + LPA(14:0/0:0); enzyme: Probable glycerol-3-phosphate acyltransferase, mitochondrial (acl-6)
3. LPA(14:0/0:0) + cis-Vaccenoyl-CoA => Coenzyme A + PA(14:0/18:1(11Z)); enzyme: Putative 1-acyl-sn-glycerol-3-phosphate acyltransferase acl-1 (acl-1)
4. Transport: PA(14:0/18:1(11Z)) [Mitochondrial Outer Membrane] => PA(14:0/18:1(11Z)) [Mitochondrial Inner Membrane]
5. Cytidine triphosphate + PA(14:0/18:1(11Z)) => CDP-DG(14:0/18:1(11Z)) + Pyrophosphate; enzyme: Phosphatidate cytidylyltransferase (cdgs-1); EC 2.7.7.41
6. CDP-DG(14:0/18:1(11Z)) + Glycerol 3-phosphate => Cytidine monophosphate + PGP(14:0/18:1(11Z)); enzyme: CDP-diacylglycerol--glycerol-3-phosphate 3-phosphatidyltransferase (pgs-1); EC 2.7.8.5
7. Water + PGP(14:0/18:1(11Z)) => Phosphate + PG(14:0/18:1(11Z)); enzyme: Uncharacterized protein (F13D11.3)
8. CDP-DG(20:4(5Z,8Z,11Z,14Z)/20:4(5Z,8Z,11Z,14Z)) + PG(14:0/18:1(11Z)) => Cytidine monophosphate + CL(14:0/18:1(11Z)/20:4(5Z,8Z,11Z,14Z)/20:4(5Z,8Z,11Z,14Z)); enzyme: Probable cardiolipin synthase (CMP-forming) (crls-1)

Linked pathways
Glycolysis via Dihydroxyacetone phosphate

Proteins
Probable glycerol-3-phosphate dehydrogenase 2 (gpdh-2, P34517); Probable cardiolipin synthase (CMP-forming) (crls-1, O01916); Uncharacterized protein (F13D11.3, Q19388); CDP-diacylglycerol--glycerol-3-phosphate 3-phosphatidyltransferase (pgs-1, Q9BL79); Phosphatidate cytidylyltransferase (cdgs-1, P53439); Putative 1-acyl-sn-glycerol-3-phosphate acyltransferase acl-1 (acl-1, Q93841); Probable glycerol-3-phosphate acyltransferase, mitochondrial (acl-6, Q22949)

Metabolites
CDP-DG(14:0/18:1(11Z)); CDP-DG(20:4(5Z,8Z,11Z,14Z)/20:4(5Z,8Z,11Z,14Z)); CL(14:0/18:1(11Z)/20:4(5Z,8Z,11Z,14Z)/20:4(5Z,8Z,11Z,14Z)); Coenzyme A; Cytidine monophosphate; Cytidine triphosphate; Dihydroxyacetone phosphate; Glycerol 3-phosphate; Hydrogen Ion; LPA(14:0/0:0); NAD; NADH; PA(14:0/18:1(11Z)); PG(14:0/18:1(11Z)); PGP(14:0/18:1(11Z)); Phosphate; Pyrophosphate; Tetradecanoyl-CoA; Water; cis-Vaccenoyl-CoA

Summary
Cardiolipin (CL) is an important component of the inner mitochondrial membrane where it constitutes about 20% of the total lipid composition. It is essential for the optimal function of numerous enzymes that are involved in mitochondrial energy metabolism (Wikipedia). Cardiolipin biosynthesis occurs mainly in the mitochondria, but there also exists an alternative synthesis route for CDP-diacylglycerol that takes place in the endoplasmic reticulum. This second route may supplement this pathway. All membrane-localized enzymes are coloured dark green in the image. First, dihydroxyacetone phosphate (or glycerone phosphate) from glycolysis is used by the cytosolic enzyme glycerol-3-phosphate dehydrogenase [NAD(+)] to synthesize sn-glycerol 3-phosphate. Second, the mitochondrial outer membrane enzyme glycerol-3-phosphate acyltransferase esterifies an acyl-group to the sn-1 position of sn-glycerol 3-phosphate to form 1-acyl-sn-glycerol 3-phosphate (lysophosphatidic acid or LPA). Third, the enzyme 1-acyl-sn-glycerol-3-phosphate acyltransferase converts LPA into phosphatidic acid (PA or 1,2-diacyl-sn-glycerol 3-phosphate) by esterifying an acyl-group to the sn-2 position of the glycerol backbone. PA is then transferred to the inner mitochondrial membrane to continue cardiolipin synthesis. Fourth, magnesium-dependent phosphatidate cytidylyltransferase catalyzes the conversion of PA into CDP-diacylglycerol. Fifth, CDP-diacylglycerol--glycerol-3-phosphate 3-phosphatidyltransferase synthesizes phosphatidylglycerophosphate (PGP). Sixth, phosphatidylglycerophosphatase and protein-tyrosine phosphatase dephosphorylates PGP to form phosphatidylglycerol (PG). Last, cardiolipin synthase catalyzes the synthesis of cardiolipin by transferring a phosphatidyl group from a second CDP-diacylglycerol to PG.